Inositol phosphate metabolism in Ligilactobacillus acidipiscis
Subsystem of Lactobacillus acidipiscis strain ACA-DC 1533 (Tjmoutinho/Lactobacillus), a genome-scale metabolic model of Ligilactobacillus acidipiscis. It holds 3 reactions and 2 genes.
The model file names no subsystems; reactions are grouped by the subsystem or pathway that their identifiers have in BiGG, VMH, KEGG or MetaCyc, so a group may be only a fragment of its pathway.

reaction | equation | compartment | EC | gene rule | PMID
1D-myo-Inositol 1-phosphate phosphohydrolase | H2O + Inositol 1-phosphate -> Phosphate + L-Inositol | cytosol | 3.1.3.25 | 89059_._5_._peg_._1410 | -
ATP:1D-myo-inositol-1,3,4,6-tetrakisphosphate 5-phosphotransferase | ATP + Inositol 1,3,4,6-tetrakisphosphate <-> ADP + Inositol 1,3,4,5,6-pentakisphosphate | cytosol | 2.7.1.140 | 89059_._5_._peg_._36 | -
1D-myo-Inositol 4-phosphate phosphohydrolase | H2O + Inositol 4-phosphate -> Phosphate + L-Inositol | cytosol | 3.1.3.25 | 89059_._5_._peg_._1410 | -